Benzoate degradation in Corynebacterium atypicum
Subsystem of 191610.3 (emmamglass/ProbioticsAndWomensHealth), a genome-scale metabolic model of Corynebacterium atypicum. It holds 12 reactions and 11 genes.
The model file names no subsystems; reactions are grouped by the subsystem or pathway that their identifiers have in BiGG, VMH, KEGG or MetaCyc, so a group may be only a fragment of its pathway.
Gene identifiers with a prefix, such as cdx:CDES_09210, appear to be sequence matches in KEGG and can belong to other species.

1. 2-Carboxy-2,5-dihydro-5-oxofuran-2-acetate lyase (decyclizing), EC 5.5.1.2
   4-Carboxymuconolactone -> 3-Carboxy-cis,cis-muconate + H+  (cytosol)
   Genes: cdx:CDES_09210

2. 2-Hydroxy-4-oxobutane-1,2,4-tricarboxylate 2,3-hydro-lyase, EC 4.2.1.83
   4-Carboxy-4-hydroxy-2-oxoadipate <-> 4-Oxalomesaconate + H2O  (cytosol)
   Genes: paut:Pdca_48080

3. 4-Carboxymuconolactone carboxy-lyase, EC 4.1.1.44
   H+ + 4-Carboxymuconolactone -> 3-oxoadipate-enol-lactone + CO2  (cytosol)
   Genes: amq:AMETH_1373

4. 4-Carboxymethylbut-3-en-4-olide enol-lactonohydrolase, EC 3.1.1.24
   3-oxoadipate-enol-lactone + H2O <-> 3-Oxoadipate + H+  (cytosol)
   Genes: mamo:A6B35_32460

5. 3-hydroxybenzoate,NADH:oxygen oxidoreductase (6-hydroxylating), EC 1.14.13.24
   3-Hydroxybenzoate + NADH + O2 + H+ -> H2O + NAD + Gentisate  (cytosol)
   Genes: cgs:C624_14855 or cef:CE2863 or cmd:B841_04345

6. 3-hydroxypimeloyl-CoA:NAD+ oxidoreductase, EC 1.1.1.259
   3-Hydroxypimelyl-CoA + NAD <-> 3-Ketopimelyl-CoA + NADH + H+  (cytosol)
   Genes: cbw:RR42_s3042

7. Catechol:oxygen 2,3-oxidoreductase(decyclizing), EC 1.13.11.2
   O2 + Catechol -> 2-Hydroxymuconic semialdehyde + H+  (cytosol)
   Genes: cax:CATYP_02965

8. 2,3-dihydroxybenzenesulfonate 2,3-dioxygenase, EC 1.13.11.2
   3-Sulfocatechol + H2O + O2 -> 2-Hydroxymuconate + 2 H+ + Sulfite  (cytosol)
   Genes: cax:CATYP_02965

9. benzoate 1,2-dioxygenase, EC 1.14.12.10
   NADH + O2 + H+ + Benzoate -> cis-1,2-dihydroxybenzoate + NAD  (cytosol)
   Genes: rcr:NCTC10994_02859

10. rxn03898, EC 1.14.12.10
   NADPH + O2 + H+ + Benzoate -> NADP + cis-1,2-dihydroxybenzoate  (cytosol)
   Genes: rcr:NCTC10994_02859

11. 4-Hydroxy-4-Methyl-2-Oxoglutarate Pyruvate-Lyase (Pyruvate-Forming), EC 4.1.3.17
   Parapyruvate <-> 2 Pyruvate  (cytosol)
   Genes: vam:C4F17_31770

12. 4-Carboxy-4-Hydroxy-2-Oxoadipate Oxaloacetate-Lyase (Pyruvate-Forming), EC 4.1.3.17
   4-Carboxy-4-hydroxy-2-oxoadipate <-> Pyruvate + Oxaloacetate  (cytosol)
   Genes: vam:C4F17_31770

Genes: cdx:CDES_09210, paut:Pdca_48080, amq:AMETH_1373, cgs:C624_14855, cef:CE2863, cmd:B841_04345, mamo:A6B35_32460, cbw:RR42_s3042, cax:CATYP_02965, rcr:NCTC10994_02859, vam:C4F17_31770